Pathway: Vitamin B6 metabolism - Bacillus thuringiensis serovar finitimus YBT-020
KEGG pathway btf00750
Organism: Bacillus thuringiensis serovar finitimus YBT-020 (Prokaryotes > Bacteria > Bacilli > Bacillus)
The steps and any description are KEGG's general ones. This genome's genes are matched to them by orthology.
Class: Metabolism > Metabolism of cofactors and vitamins

Reactions
  2-Oxo-3-hydroxy-4-phosphobutanoate <=> O-Phospho-4-hydroxy-L-threonine. O-Phospho-4-hydroxy-L-threonine + 2-Oxoglutarate <=> 2-Oxo-3-hydroxy-4-phosphobutanoate + L-Glutamate (R05085, EC 2.6.1.52). Catalysed by phosphoserine aminotransferase: YBT020_16115.
  D-Ribose 5-phosphate + D-Glyceraldehyde 3-phosphate + L-Glutamine => Pyridoxal phosphate. D-Ribose 5-phosphate + D-Glyceraldehyde 3-phosphate + L-Glutamine <=> Pyridoxal phosphate + L-Glutamate + 3 H2O + Orthophosphate (R10089, EC 4.3.3.6). Catalysed by pyridoxal 5'-phosphate synthase pdxS subunit: YBT020_00055; pyridoxal 5'-phosphate synthase pdxT subunit: YBT020_00060.
  O-Phospho-4-hydroxy-L-threonine => 4-Hydroxy-L-threonine. O-Phospho-4-hydroxy-L-threonine + H2O <=> 4-Hydroxy-L-threonine + Orthophosphate (R05086, EC 4.2.3.1). Catalysed by threonine synthase: YBT020_10250.
  Pyridoxal => Pyridoxal phosphate. ATP + Pyridoxal <=> ADP + Pyridoxal phosphate (R00174, EC 2.7.1.35). Catalysed by pyridoxine kinase: YBT020_26995.
  Pyridoxine => Pyridoxine phosphate. ATP + Pyridoxine <=> ADP + Pyridoxine phosphate (R01909, EC 2.7.1.35). Catalysed by pyridoxine kinase: YBT020_26995.
  Pyridoxamine => Pyridoxamine phosphate. ATP + Pyridoxamine <=> ADP + Pyridoxamine phosphate (R02493, EC 2.7.1.35). Catalysed by pyridoxine kinase: YBT020_26995.

Modules complete in this genome
  Pyridoxal phosphate biosynthesis, R5P + glyceraldehyde-3P + glutamine => pyridoxal-P (M00916)
